AGORA2 Streptococcus pneumoniae GA58981: Nucleotide salvage pathway
Organism: Streptococcus pneumoniae GA58981
4 reactions and 4 genes.

reaction | equation | compartment | EC | gene rule | PMID
Adenine Phosphoribosyltransferase | Adenine + 5-Phospho-alpha-D-ribose 1-diphosphate → AMP + Diphosphate | cytosol | 2.4.2.7, 2.4.2.8 | CN47_RS11640 | -
Guanine Phosphoribosyltransferase | Guanine + 5-Phospho-alpha-D-ribose 1-diphosphate → GMP + Diphosphate | cytosol | 2.4.2.22, 2.4.2.7, 2.4.2.8 | CN47_RS03750 | -
Hypoxanthine Phosphoribosyltransferase (Hypoxanthine) | Hypoxanthine + 5-Phospho-alpha-D-ribose 1-diphosphate → IMP + Diphosphate | cytosol | 2.4.2.8 | CN47_RS03750 | -
uracil phosphoribosyltransferase | 5-Phospho-alpha-D-ribose 1-diphosphate + uracil → Diphosphate + UMP | cytosol | 2.4.2.9 | CN47_RS10350 and (CN47_RS07360 or CN47_RS10350) | -